Peptidoglycan biosynthesis in Campylobacter jejuni subsp. jejuni str. RM3420
Subsystem of 1340842.3 (emmamglass/PATHGENN), a genome-scale metabolic model of Campylobacter jejuni subsp. jejuni str. RM3420. It holds 6 reactions and 8 genes.
The model file names no subsystems; reactions are grouped by the subsystem or pathway that their identifiers have in BiGG, VMH, KEGG or MetaCyc, so a group may be only a fragment of its pathway.
Identifiers like cjj:CJJ81176_0237 are KEGG genes, often of other species, which seem to stand in for this genome's matching genes.

reaction | equation | compartment | EC | gene rule | PMID
Undecaprenyl-diphosphate phosphohydrolase | Bactoprenyl diphosphate + H2O → Undecaprenylphosphate + Phosphate + 2 H+ | cytosol | 3.6.1.27 | cjj:CJJ81176_0237 or psed:DM292_00360 | -
Udpmurac(Oyl-L-Ala-D-Gamma-Glu-L-Lys-D-Ala-D-Ala):Undecaprenyl-Phosphate Phospho-N-Acetylmuramoyl-Pentapeptide-Transferase | UDPMurAc(oyl-L-Ala-D-gamma-Glu-L-Lys-D-Ala-D-Ala) + Undecaprenylphosphate ⇌ MurAc(oyl-L-Ala-D-gamma-Glu-L-Lys-D-Ala-D-Ala)-diphospho- undecaprenol + UMP | cytosol | 2.7.8.13 | cjj:CJJ81176_0459 | -
Udp-N-Acetylmuramoyl-L-Alanyl-Gamma-D-Glutamyl-Meso-2,6-Diaminopimeloyl-D-Alanyl-D-Alanine:Undecaprenyl-Phosphate Phospho-N-Acetylmuramoyl-Pentapeptide-Transferase | Undecaprenylphosphate + UDP-N-acetylmuramoyl-L-alanyl-D-glutamyl-6-carboxy-L-lysyl-D-alanyl- D-alanine ⇌ UMP + Undecaprenyl-diphospho-N-acetylmuramoyl-L-alanyl-D-glutamyl-meso-2-6-diaminopimeloyl-D-alanyl-D-alanine | cytosol | 2.7.8.13 | cjj:CJJ81176_0459 | -
Udp-N-Acetyl-D-Glucosamine:Undecaprenyl-Diphospho-N-Acetylmuramoyl-L-Alanyl-Gamma-D-Glutamyl-Meso-2,6-Diaminopimeloyl-D-Alanyl-D-Alanine 4-Beta-N-Acetylglucosaminlytransferase | Undecaprenyl-diphospho-N-acetylmuramoyl-L-alanyl-D-glutamyl-meso-2-6-diaminopimeloyl-D-alanyl-D-alanine + UDP-N-acetylglucosamine ⇌ Undecaprenyl-diphospho-N-acetylmuramoyl--N-acetylglucosamine-L-ala-D-glu-meso-2-6-diaminopimeloyl-D-ala-D-ala + UDP | cytosol | 2.4.1.227 | cje:Cj1039 or lxy:O159_16300 | -
Udp-N-Acetyl-D-Glucosamine:N-Acetyl-Alpha-D-Muramyl(Oyl-L-Ala-Gamma-D-Glu-L-Lys-D-Ala-D-Ala)-Diphosphoundecaprenol 4-Beta-N-Acetylglucosaminlytransferase | MurAc(oyl-L-Ala-D-gamma-Glu-L-Lys-D-Ala-D-Ala)-diphospho- undecaprenol + UDP-N-acetylglucosamine ⇌ Undecaprenyl-diphospho-N-acetylmuramoyl-(N-acetylglucosamine)-L-alanyl-gamma-D-glutamyl-L-lysyl-D-alanyl-D-alanine + UDP | cytosol | 2.4.1.227 | cje:Cj1039 or lxy:O159_16300 | -
Udp-N-Acetylmuramoyl-L-Alanyl-D-Glutamyl-L-Lysine:Alanyl-D-Alanine Ligase (Adp-Forming) | UDP-N-acetylmuramoyl-L-alanyl-D-glutamyl-L-lysine + ATP + Ala-Ala ⇌ UDP-N-acetylmuramoyl-L-alanyl-D-glutamyl-L-lysyl-D-alanyl-D-alanine + ADP + Phosphate + H+ | cytosol | 6.3.2.10 | cje:Cj0795c or kim:G3T16_04170 or hmo:HM1_1592 | -

Genes: cjj:CJJ81176_0237, psed:DM292_00360, cje:Cj0795c, kim:G3T16_04170, hmo:HM1_1592, cje:Cj1039, lxy:O159_16300, cjj:CJJ81176_0459